One subsystem of Lactobacillus reuteri strain KLR2007 (Tjmoutinho/Lactobacillus), a genome-scale metabolic model of Limosilactobacillus reuteri: 8 reactions and 6 genes.
The model file names no subsystems; reactions are grouped by the subsystem or pathway that their identifiers have in BiGG, VMH, KEGG or MetaCyc, so a group may be only a fragment of its pathway.

1. D-ribulose 5-phosphate formate-lyase (L-3,4-dihydroxybutan-2-one 4-phosphate-forming), EC 4.1.99.12
   D-Ribulose5-phosphate → Formate + H+ + 3-4-dihydroxy-2-butanone4-phosphate  (cytosol)
   Genes: (1598_._298_._peg_._314 or 1598_._298_._peg_._877) and 1598_._298_._peg_._877

2. 5-amino-6-(D-ribitylamino)uracil butanedionetransferase, EC 2.5.1.78
   4--1-D-Ribitylamino-5-aminouracil + 3-4-dihydroxy-2-butanone4-phosphate ⇌ 2 H2O + Phosphate + H+ + 6-7-Dimethyl-8--1-D-ribityllumazine  (cytosol)
   Genes: 1598_._298_._peg_._878

3. 6,7-Dimethyl-8-(1-D-ribityl)lumazine:6,7-dimethyl-8-(1-D-ribityl)lumazine 2,3-butanediyltransferase, EC 2.5.1.9
   H+ + 2 6-7-Dimethyl-8--1-D-ribityllumazine → Riboflavin + 4--1-D-Ribitylamino-5-aminouracil  (cytosol)
   Genes: 1598_._298_._peg_._876

4. ATP:riboflavin 5'-phosphotransferase, EC 2.7.1.26
   ATP + Riboflavin ⇌ ADP + FMN + H+  (cytosol)
   Genes: 1598_._298_._peg_._759 and 1598_._298_._peg_._759

5. ATP:FMN adenylyltransferase, EC 2.7.7.2
   ATP + FMN → PPi + FAD  (cytosol)
   Genes: 1598_._298_._peg_._759 and 1598_._298_._peg_._759

6. GTP 7,8-8,9-dihydrolase (diphosphate-forming), EC 3.5.4.25
   3 H2O + GTP → PPi + Formate + 3 H+ + 2,5-Diamino-6-(5'-phosphoribosylamino)-4-pyrimidineone  (cytosol)
   Genes: 1598_._298_._peg_._877

7. 2,5-Diamino-6-hydroxy-4-(5-phosphoribosylamino)-pyrimidine 2-aminohydrolase, EC 3.5.4.26
   H2O + H+ + 2,5-Diamino-6-(5'-phosphoribosylamino)-4-pyrimidineone → NH3 + 5-Amino-6--5-phosphoribosylaminouracil  (cytosol)
   Genes: 1598_._298_._peg_._1818 and 1598_._298_._peg_._1818

8. 5-amino-6-(5-phosphoribitylamino)uracil:NADP+ 1'-oxidoreductase, EC 1.1.1.193
   NADP + 5-Amino-6--5-phosphoribitylaminouracil ⇌ NADPH + H+ + 5-Amino-6--5-phosphoribosylaminouracil  (cytosol)
   Genes: 1598_._298_._peg_._1818 or 1598_._298_._peg_._1818

Genes: 1598_._298_._peg_._314, 1598_._298_._peg_._877, 1598_._298_._peg_._759, 1598_._298_._peg_._878, 1598_._298_._peg_._876, 1598_._298_._peg_._1818

Subsystem: Riboflavin metabolism